Pentose phosphate pathway in an organism or community that the file does not name
Subsystem of FNEB7-bin-4 (celawson87/reverseEcology), a genome-scale metabolic model of an organism or community that the file does not name. It holds 14 reactions and 23 genes.
The model file names no subsystems; reactions are grouped by the subsystem or pathway that their identifiers have in BiGG, VMH, KEGG or MetaCyc, so a group may be only a fragment of its pathway.

1. ATP:D-ribose 5-phosphotransferase, EC 2.7.1.15
   ATP + D-Ribose ⇌ ADP + H+ + ribose-5-phosphate  (cytosol)
   Genes: FNEB7-bin-4_CDS_2757

2. D ribose 5 phosphate aldose ketose isomerase, EC 5.3.1.6
   ribose-5-phosphate ⇌ D-Ribulose5-phosphate  (cytosol)
   Genes: FNEB7-bin-4_CDS_2725 or FNEB7-bin-4_CDS_5130 or FNEB7-bin-4_CDS_4566 or FNEB7-bin-4_CDS_3349

3. D-Ribulose-5-phosphate 3-epimerase, EC 5.1.3.1
   D-Ribulose5-phosphate ⇌ D-Xylulose5-phosphate  (cytosol)
   Genes: FNEB7-bin-4_CDS_4422 or FNEB7-bin-4_CDS_3635

4. Sedoheptulose 7 phosphate D glyceraldehyde 3 phosphate glycolaldehyde transferase, EC 2.2.1.1
   Glyceraldehyde3-phosphate + Sedoheptulose7-phosphate ⇌ ribose-5-phosphate + D-Xylulose5-phosphate  (cytosol)
   Genes: (FNEB7-bin-4_CDS_3825 or FNEB7-bin-4_CDS_4540) or FNEB7-bin-4_CDS_4899 or FNEB7-bin-4_CDS_4898

5. ATP D ribose 5 phosphate diphosphotransferase, EC 2.7.6.1
   ATP + ribose-5-phosphate ⇌ AMP + H+ + PRPP  (cytosol)
   Genes: FNEB7-bin-4_CDS_4814

6. 2 deoxy D ribose 5 phosphate acetaldehyde lyase D glyceraldehyde 3 phosphate forming, EC 4.1.2.4
   deoxyribose-5-phosphate ⇌ Acetaldehyde + Glyceraldehyde3-phosphate  (cytosol)
   Genes: FNEB7-bin-4_CDS_4650

7. sedoheptulose 7 phosphate D glyceraldehyde 3 phosphate glyceronetransferase, EC 2.2.1.2
   Glyceraldehyde3-phosphate + Sedoheptulose7-phosphate ⇌ D-fructose-6-phosphate + D-Erythrose4-phosphate  (cytosol)
   Genes: FNEB7-bin-4_CDS_3824 or FNEB7-bin-4_CDS_3933

8. Deoxyribokinase, EC 2.7.1.15
   ADP + H+ + deoxyribose-5-phosphate ⇌ ATP + Thyminose  (cytosol)
   Genes: FNEB7-bin-4_CDS_2757

9. beta-D-Glucose-6-phosphate:NADP+ 1-oxoreductase, EC 1.1.1.49
   NADP + beta-D-Glucose 6-phosphate ⇌ NADPH + H+ + 6-phospho-D-glucono-1-5-lactone  (cytosol)
   Genes: FNEB7-bin-4_CDS_3822

10. 6-Phospho-D-glucono-1,5-lactone lactonohydrolase, EC 3.1.1.31
   H2O + 6-phospho-D-glucono-1-5-lactone → H+ + 6-Phospho-D-gluconate  (cytosol)
   Genes: FNEB7-bin-4_CDS_3820

11. 6-Phospho-D-gluconate:NADP+ 2-oxidoreductase (decarboxylating), EC 1.1.1.351, 1.1.1.44
   NADP + 6-Phospho-D-gluconate → NADPH + CO2 + D-Ribulose5-phosphate  (cytosol)
   Genes: FNEB7-bin-4_CDS_4855

12. ATP:D-Gluconate 6-phosphotransferase, EC 2.7.1.12
   ATP + GLCN ⇌ ADP + H+ + 6-Phospho-D-gluconate  (cytosol)
   Genes: (FNEB7-bin-4_CDS_4856 or FNEB7-bin-4_CDS_3523) or (FNEB7-bin-4_CDS_4856 or FNEB7-bin-4_CDS_3523)

13. D-Glucono-1,5-lactone lactonohydrolase, EC 3.1.1.17
   H2O + Gluconolactone → H+ + GLCN  (cytosol)
   Genes: FNEB7-bin-4_CDS_3671

14. D-Gluconate:(acceptor) 2-oxidoreductase, EC 1.1.99.3
   FAD + H+ + GLCN ⇌ 2-Dehydro-D-gluconate + FADH2  (cytosol)
   Genes: FNEB7-bin-4_CDS_4821 or FNEB7-bin-4_CDS_4842

Genes: FNEB7-bin-4_CDS_2725, FNEB7-bin-4_CDS_5130, FNEB7-bin-4_CDS_4566, FNEB7-bin-4_CDS_3349, FNEB7-bin-4_CDS_2757, FNEB7-bin-4_CDS_4422, FNEB7-bin-4_CDS_3635, FNEB7-bin-4_CDS_3820, FNEB7-bin-4_CDS_3824, FNEB7-bin-4_CDS_3933, FNEB7-bin-4_CDS_4650, FNEB7-bin-4_CDS_4814, FNEB7-bin-4_CDS_4855, FNEB7-bin-4_CDS_4821, FNEB7-bin-4_CDS_4842, FNEB7-bin-4_CDS_3825, FNEB7-bin-4_CDS_4540, FNEB7-bin-4_CDS_4899, FNEB7-bin-4_CDS_4898, FNEB7-bin-4_CDS_4856, FNEB7-bin-4_CDS_3523, FNEB7-bin-4_CDS_3822, FNEB7-bin-4_CDS_3671